Model Exported from COBRA Toolbox (LucaKristinas/msc-thesis-metabolism-to-ecology): Pyruvate Metabolism
Organism: an organism or community that the file does not name
9 reactions and 10 genes.

- NAD+ + Ethanol <=> H+ + NADH + Acetaldehyde in the cytosol. alcohol dehydrogenase (ethanol, NAD) (EC 1.1.1.1), encoded by I3242_08775 or I3242_02690.
- NAD+ + CoA + Acetaldehyde <=> H+ + NADH + Acetyl-CoA in the cytosol. acetaldehyde dehydrogenase (acetylating) (EC 1.2.1.10), encoded by I3242_08775.
- Pyruvate + CoA <=> Acetyl-CoA + Formate in the cytosol. pyruvate formate lyase (EC 2.3.1.54), encoded by I3242_03465 or I3242_03470.
- Phosphate + Acetyl-CoA <=> CoA + Acetyl phosphate in the cytosol. phosphotransacetylase (EC 2.3.1.8), encoded by I3242_03325.
- ATP + Acetate <=> ADP + Acetyl phosphate in the cytosol. acetate kinase (EC 2.7.2.1), encoded by I3242_03320.
- H2O + CO2 + Phosphoenolpyruvate => H+ + Phosphate + Oxaloacetate in the cytosol. phosphoenolpyruvate carboxylase (EC 4.1.1.31), encoded by I3242_00215.
- NAD+ + L-Lactate <=> H+ + Pyruvate + NADH in the cytosol. L-lactate dehydrogenase (EC 1.1.1.27), encoded by I3242_06735 or I3242_05770.
- H+ + NADH + D-lactaldehyde <=> NAD+ + (R)-Propane-1,2-diol in the cytosol. lactaldehyde reductase (R-propane-1,2-diol forming) (EC 1.1.1.77), encoded by I3242_08265.
- H+ + NADH + L-lactaldehyde <=> NAD+ + (S)-Propane-1,2-diol in the cytosol. lactaldehyde reductase (R-propane-1,2-diol forming) (EC 1.1.1.77), encoded by I3242_08265.